119857.297 (emmamglass/PATHGENN): genome-scale metabolic model of Francisella tularensis subsp. holarctica
File 119857.297.sbml in the GitHub repository emmamglass/PATHGENN.

The model has 992 reactions, 1105 metabolites and 661 genes. Metabolites by compartment: cytosol 1067, extracellular 38.
The model file names no subsystems; reactions are grouped by the subsystem or pathway that their identifiers have in BiGG, VMH, KEGG or MetaCyc, so a group may be only a fragment of its pathway.

Subsystems (reactions, genes):
- Reactions with no subsystem: 87, 71
- Purine metabolism: 67, 57
- Pyrimidine metabolism: 57, 40
- Exchange and demand reactions: 42, 0
- Fatty acid biosynthesis: 40, 22
- Transport: 34, 0
- Glycolysis / Gluconeogenesis: 25, 34
- Metabolism of xenobiotics by cytochrome P450: 24, 7
- Arginine and proline metabolism: 23, 27
- Ubiquinone and other terpenoid-quinone biosynthesis: 22, 20
- Glycine, serine and threonine metabolism: 22, 33
- Porphyrin and chlorophyll metabolism: 20, 23
- Fatty acid elongation: 19, 3
- Alanine, aspartate and glutamate metabolism: 18, 32
- Phenylalanine, tyrosine and tryptophan biosynthesis: 18, 22
- Amino sugar and nucleotide sugar metabolism: 15, 17
- Cysteine and methionine metabolism: 15, 15
- Lipopolysaccharide biosynthesis: 14, 17
- Glycerophospholipid metabolism: 14, 18
- Pentose phosphate pathway: 14, 15
- Nicotinate and nicotinamide metabolism: 14, 14
- Pantothenate and CoA biosynthesis: 13, 12
- Valine, leucine and isoleucine degradation: 13, 7
- Citrate cycle (TCA cycle): 12, 14
- Drug metabolism - other enzymes: 12, 10
- One carbon pool by folate: 12, 13
- Glutathione metabolism: 11, 13
- Folate biosynthesis: 11, 8
- Terpenoid backbone biosynthesis: 10, 9
- Valine, leucine and isoleucine biosynthesis: 10, 7
- Chlorocyclohexane and chlorobenzene degradation: 10, 5
- Riboflavin metabolism: 10, 8
- Phenylalanine metabolism: 9, 13
- Pyruvate metabolism: 9, 14
- Fructose and mannose metabolism: 9, 10
- Chloroalkane and chloroalkene degradation: 8, 7
- Fatty Acid Degradation: 8, 7
- Methane metabolism: 8, 10
- Vitamin B6 metabolism: 8, 9
- Thiamine metabolism: 8, 5
- Starch and sucrose metabolism: 7, 10
- Biotin metabolism: 7, 10
- Tryptophan metabolism: 7, 8
- Galactose metabolism: 6, 5
- Peptidoglycan biosynthesis: 6, 9
- Benzoate degradation: 6, 8
- Propanoate metabolism: 6, 7
- Taurine and hypotaurine metabolism: 5, 6
- Naphthalene degradation: 5, 5
- Pentose and glucuronate interconversions: 5, 4
- Glyoxylate and dicarboxylate metabolism: 5, 19
- Lysine biosynthesis: 5, 11
- Aminobenzoate degradation: 5, 6
- Glycerolipid metabolism: 5, 4
- beta-Alanine metabolism: 4, 6
- Drug metabolism - cytochrome P450: 4, 6
- Streptomycin biosynthesis: 4, 8
- Selenocompound metabolism: 4, 14
- Toluene degradation: 4, 4
- Primary bile acid biosynthesis: 4, 3
- Sphingolipid metabolism: 4, 3
- D-Glutamine and D-glutamate metabolism: 4, 5
- Steroid biosynthesis: 4, 1
- Tyrosine metabolism: 3, 5
- Ascorbate and aldarate metabolism: 3, 3
- Lysine degradation: 3, 5
- Fluorobenzoate degradation: 3, 4
- Inositol phosphate metabolism: 3, 2
- Lipoic acid metabolism: 3, 2
- Ether lipid metabolism: 3, 6
- alpha-Linolenic acid metabolism: 3, 1
- fatty acid beta-oxidation II (peroxisome): 3, 1
- Nitrotoluene degradation: 3, 1
- Nitrogen metabolism: 2, 5
- molybdenum cofactor biosynthesis: 2, 3
- D-Alanine metabolism: 2, 2
- Caprolactam degradation: 2, 3
- Histidine metabolism: 2, 2
- Arachidonic acid metabolism: 2, 1
- Aminoacyl-tRNA biosynthesis: 2, 3
- Carbon fixation in photosynthetic organisms: 2, 2
- Synthesis and degradation of ketone bodies: 2, 3
- Limonene and pinene degradation: 2, 2
- Geraniol degradation: 2, 1
- Retinol metabolism: 1, 3
- pyruvate fermentation to acetate and lactate I: 1, 4
- superpathway of cytosolic glycolysis (plants), pyruvate dehydrogenase and TCA cycle: 1, 4
- unsaturated, even numbered fatty acid beta-oxidation: 1, 1
- sulfide oxidation III (persulfide dioxygenase): 1, 1
- Biosynthesis of unsaturated fatty acids: 1, 10
- N-Glycan biosynthesis: 1, 1
- superpathway of (Kdo)2-lipid A biosynthesis: 1, 1
- Glycosphingolipid biosynthesis - ganglio series: 1, 3
- C5-Branched dibasic acid metabolism: 1, 2
- Steroid hormone biosynthesis: 1, 1
- Glucosinolate biosynthesis: 1, 2
- Sulfur metabolism: 1, 1
- cyanate degradation: 1, 3
- Cyanoamino acid metabolism: 1, 1
- Polyketide sugar unit biosynthesis: 1, 1
- Phenylpropanoid biosynthesis: 1, 2
- Biosynthesis of ansamycins: 1, 1
- Penicillin and cephalosporin biosynthesis: 1, 1
- beta-alanine biosynthesis II: 1, 2
- Dioxin degradation: 1, 2
- Polycyclic aromatic hydrocarbon degradation: 1, 2
- Styrene degradation: 1, 2
- Butirosin and neomycin biosynthesis: 1, 1
- Ethylbenzene degradation: 1, 1
- Kdo transfer to lipid IVA III (Chlamydia): 1, 1
- thiazole biosynthesis III (eukaryotes): 1, 0
- iron reduction and absorption: 1, 0
- C4 photosynthetic carbon assimilation cycle, NAD-ME type: 1, 0

Biomass reaction Biomass Reaction: 0.4 Protein biosynthesis + 0.15 RNA transcription + 0.05 DNA replication + 0.05 Lipid + 0.2 Cofactor Pool + 20 H2O + 20 ATP => Biomass + 20 ADP + 20 Phosphate